De Novo Triacylglycerol Biosynthesis TG(21:0/a-21:0/a-25:0) (SMP0035621, PW036523)

Organism: Homo sapiens
Category: Metabolic

Summary
A triglyceride (TG, triacylglycerol, TAG, or triacylglyceride) is an ester derived from glycerol and three fatty acids. Triglycerides are the main constituents of body fat in humans and other animals, as well as vegetable fat. They are also present in the blood to enable the bidirectional transference of adipose fat and blood glucose from the liver, and are a major component of human skin oils. (Wikipedia) De novo biosynthesis of triglycerides is also known as the phosphatidic acid pathway, and it is mainly associated with the liver and adipose tissue. All membrane-localized enzymes are coloured dark green in the image. First, dihydroxyacetone phosphate (or glycerone phosphate) from glycolysis is used by the cytosolic enzyme glycerol-3-phosphate dehydrogenase [NAD(+)] to synthesize sn-glycerol 3-phosphate. Second, the mitochondrial outer membrane enzyme glycerol-3-phosphate acyltransferase esterifies an acyl-group to the sn-1 position of sn-glycerol 3-phosphate to form 1-acyl-sn-glycerol 3-phosphate (lysophosphatidic acid or LPA). The next three steps are localized to the endoplasmic reticulum membrane. The enzyme 1-acyl-sn-glycerol-3-phosphate acyltransferase converts LPA into phosphatidic acid (1,2-diacyl-sn-glycerol 3-phosphate) by esterifying an acyl-group to the sn-2 position of the glycerol backbone. Next, magnesium-dependent phosphatidate phosphatase catalyzes the conversion of phosphatidic acid into diacylglycerol. Last, the enzyme diacylglycerol O-acyltransferase synthesizes triacylglycerol from diacylglycerol and a fatty acyl-CoA.

Proteins
Glycerol-3-phosphate acyltransferase 1, mitochondrial (GPAM, Q9HCL2); Glycerol-3-phosphate dehydrogenase [NAD(+)], cytoplasmic (GPD1, P21695); 1-acyl-sn-glycerol-3-phosphate acyltransferase alpha (AGPAT1, Q99943); Diacylglycerol O-acyltransferase 1 (DGAT1, O75907); Phosphatidate phosphatase LPIN1 (LPIN1, Q14693)

Metabolites
Anteisoheneicosanoyl-CoA; Anteisopentacosanoyl-CoA; Coenzyme A; DG(21:0/a-21:0/0:0); Dihydroxyacetone phosphate; Glycerol 3-phosphate; Heneicosanoyl-CoA; Hydrogen Ion; LPA(21:0/0:0); NAD; NADH; PA(21:0/a-21:0); Phosphate; TG(21:0/a-21:0/a-25:0); Water

Reactions
1. NADH + Dihydroxyacetone phosphate + Hydrogen Ion => NAD + Glycerol 3-phosphate; enzyme: Glycerol-3-phosphate dehydrogenase [NAD(+)], cytoplasmic (GPD1)
2. Heneicosanoyl-CoA + Glycerol 3-phosphate => Coenzyme A + LPA(21:0/0:0); enzyme: Glycerol-3-phosphate acyltransferase 1, mitochondrial (GPAM)
3. Anteisoheneicosanoyl-CoA + LPA(21:0/0:0) => Coenzyme A + PA(21:0/a-21:0); enzyme: 1-acyl-sn-glycerol-3-phosphate acyltransferase alpha (AGPAT1)
4. PA(21:0/a-21:0) + Water => DG(21:0/a-21:0/0:0) + Phosphate; enzyme: Phosphatidate phosphatase LPIN1 (LPIN1)
5. Anteisopentacosanoyl-CoA + DG(21:0/a-21:0/0:0) => Coenzyme A + TG(21:0/a-21:0/a-25:0); enzyme: Diacylglycerol O-acyltransferase 1 (DGAT1)

Linked pathways
Glycolysis via Dihydroxyacetone phosphate

References
PMID 18238778, PMID 21873652, PMID 16214399, PMID 8944226, PMID 24549054, PMID 7772607, PMID 14702039, PMID 17974005